Glycerophospholipid metabolism in an organism or community that the file does not name
Subsystem of iCTH667 (maranasgroup/iCTH669), a genome-scale metabolic model of an organism or community that the file does not name. It holds 4 reactions and 3 genes.
The model file names no subsystems; reactions are grouped by the subsystem or pathway that their identifiers have in BiGG, VMH, KEGG or MetaCyc, so a group may be only a fragment of its pathway.

1. CDP-diacylglycerol:phosphatidylglycerol 3-phosphatidyltransferase (CLS2), EC 2.7.8.-
   0.001 cpd11427_c + 0.001 Phosphatidylglycerol_c → 0.001 Cardiolipin_c + CMP_c + H plus c  (cytosol)
   Genes: CLO1313_RS04380_CDS_1 [CLO1313_RS04380]

2. Glycerol 3 phosphate dehydrogenase  NAD (G3PD1ir), EC 1.1.1.8, 1.1.1.94
   Glycerone phosphate c + H plus c + NADH_c → Glycerol 3 phosphate c + NAD_c  (cytosol)
   Genes: CLO1313_RS06065_CDS_1 [CLO1313_RS06065]

3. CDP-diacylglycerol:sn-glycerol-3-phosphate 3-phosphatidyltransferase (CDGPT), EC 2.7.8.5
   0.001 cpd11427_c + Glycerol 3 phosphate c → CMP_c + 0.001 cpd11454_c  (cytosol)
   Genes: CLO1313_RS06480_CDS_1 [CLO1313_RS06480]

4. cardiolipin synthase (CLS), EC 2.7.8.-
   0.002 Phosphatidylglycerol_c → 0.001 Cardiolipin_c + Glycerol_c  (cytosol)
   Genes: CLO1313_RS04380_CDS_1 [CLO1313_RS04380]